KBase model GCF_000830005.1: Transport, Inner Membrane
Organism: Streptomyces vietnamensis
38 reactions and 72 genes.
The model file names no subsystems; reactions are grouped by the subsystem or pathway that their identifiers have in BiGG, VMH, KEGG or MetaCyc, so a group may be only a fragment of its pathway.

1. D-glucosamine transport via PEP:Pyr PTS (rxn05569_c0)
   Phosphoenolpyruvate [cytosol] + GLUM [extracellular space] ⇌ Pyruvate [cytosol] + D-Glucosamine phosphate [cytosol]
   Genes: SVTN_RS06300 and SVTN_RS36195

2. D-fructose transport via PEP:Pyr PTS (rxn05560_c0)
   Phosphoenolpyruvate [cytosol] + D-Fructose [extracellular space] ⇌ Pyruvate [cytosol] + D-fructose-1-phosphate [cytosol]
   Genes: SVTN_RS06300 and SVTN_RS36215 and SVTN_RS36195

3. mannitol transport via PEP:Pyr PTS (rxn05617_c0)
   Phosphoenolpyruvate [cytosol] + D-Mannitol [extracellular space] ⇌ Pyruvate [cytosol] + D-mannitol-1-phosphate [cytosol]
   Genes: SVTN_RS36195 and SVTN_RS06300

4. maltose transport via PEP:Pyr PTS (rxn05607_c0)
   Phosphoenolpyruvate [cytosol] + Maltose [extracellular space] ⇌ Pyruvate [cytosol] + maltose-6-phosphate [cytosol]
   Genes: SVTN_RS06300 and SVTN_RS36195

5. sucrose transport via PEP:Pyr PTS (rxn05655_c0)
   Phosphoenolpyruvate [cytosol] + Sucrose [extracellular space] ⇌ Pyruvate [cytosol] + 6-Phosphosucrose [cytosol]
   Genes: SVTN_RS06300 and SVTN_RS36195

6. Galactitol transport via PEP:Pyr PTS (rxn05567_c0)
   Phosphoenolpyruvate [cytosol] + Dulcose [extracellular space] ⇌ Pyruvate [cytosol] + Galactitol 1-phosphate [cytosol]
   Genes: SVTN_RS36195 and SVTN_RS06300

7. N-Acetyl-D-glucosamine transport via PEP:Pyr PTS (rxn05485_c0)
   Phosphoenolpyruvate [cytosol] + N-Acetyl-D-glucosamine [extracellular space] ⇌ Pyruvate [cytosol] + N-Acetyl-D-glucosamine 6-phosphate [cytosol]
   Genes: SVTN_RS36195 and SVTN_RS06300 and SVTN_RS14245 and SVTN_RS14240

8. arbutin transport via PEP:Pyr PTS (rxn05501_c0)
   Phosphoenolpyruvate [cytosol] + Ursin [extracellular space] ⇌ Pyruvate [cytosol] + Arbutin-6P [cytosol]
   Genes: SVTN_RS06300 and SVTN_RS36195

9. D-sorbitol transport via PEP:Pyr PTS (rxn10184_c0)
   Phosphoenolpyruvate [cytosol] + Sorbitol [extracellular space] ⇌ Pyruvate [cytosol] + Sorbitol 6-phosphate [cytosol]
   Genes: SVTN_RS06300 and SVTN_RS36195

10. D-mannose transport via PEP:Pyr PTS (rxn05610_c0)
   Phosphoenolpyruvate [cytosol] + D-Mannose [extracellular space] ⇌ Pyruvate [cytosol] + D-mannose-6-phosphate [cytosol]
   Genes: SVTN_RS06300 and SVTN_RS36195

11. D-glucose transport via PEP:Pyr PTS (rxn05226_c0)
   D-Glucose [extracellular space] + Phosphoenolpyruvate [cytosol] ⇌ Pyruvate [cytosol] + D-glucose-6-phosphate [cytosol]
   Genes: SVTN_RS36195 and SVTN_RS06300

12. trehalose transport via PEP:Pyr PTS (rxn02005_c0)
   Phosphoenolpyruvate [cytosol] + TRHL [extracellular space] ⇌ Pyruvate [cytosol] + Trehalose 6-phosphate [cytosol]
   Genes: SVTN_RS06300 and SVTN_RS36195

13. ATP phosphohydrolase (glycerol-3-phosphate-importing) (rxn05158_c0), EC 3.6.3.20, 7.6.2.j
   H2O [cytosol] + ATP [cytosol] + Glycerol-3-phosphate [extracellular space] → ADP [cytosol] + Phosphate [cytosol] + H+ [cytosol] + Glycerol-3-phosphate [cytosol]
   Genes: SVTN_RS20760

14. nonpolar-amino-acid-transporting ATPase (rxn05161_c0), EC 3.6.3.22
   H2O [cytosol] + ATP [cytosol] + L-Leucine [extracellular space] → ADP [cytosol] + Phosphate [cytosol] + H+ [cytosol] + L-Leucine [cytosol]
   Genes: (SVTN_RS33390 and SVTN_RS08375 and SVTN_RS09655 and SVTN_RS02215) or (SVTN_RS09635 and SVTN_RS02225) or SVTN_RS09645 or (SVTN_RS33395 and SVTN_RS09650) or (SVTN_RS09640 and SVTN_RS02230) or SVTN_RS38555

15. arginine/ornithine antiporter (rxn10131_c0)
   L-Arginine [extracellular space] + Ornithine [cytosol] ⇌ L-Arginine [cytosol] + Ornithine [extracellular space]
   Genes: SVTN_RS00425

16. nonpolar-amino-acid-transporting ATPase (rxn05219_c0), EC 3.6.3.22
   H2O [cytosol] + ATP [cytosol] + L-Methionine [extracellular space] → ADP [cytosol] + Phosphate [cytosol] + L-Methionine [cytosol] + H+ [cytosol]
   Genes: SVTN_RS07190 and SVTN_RS34345 and SVTN_RS07185 and SVTN_RS34355

17. ethanesulfonate transport via ABC system (rxn05552_c0)
   H2O [cytosol] + ATP [cytosol] + ethanesulfonate [extracellular space] → ADP [cytosol] + Phosphate [cytosol] + H+ [cytosol] + ethanesulfonate [cytosol]
   Genes: SVTN_RS31315 and SVTN_RS05390 and SVTN_RS31320 and SVTN_RS31310 and SVTN_RS03220 and SVTN_RS05385 and SVTN_RS05380

18. ATP phosphohydrolase (taurine-importing) (rxn05172_c0), EC 3.6.3.36, 3.A.1.17.-
   H2O [cytosol] + ATP [cytosol] + Taurine [extracellular space] → ADP [cytosol] + Phosphate [cytosol] + H+ [cytosol] + Taurine [cytosol]
   Genes: (SVTN_RS31315 and SVTN_RS05390 and SVTN_RS31320 and SVTN_RS31310 and SVTN_RS03220 and SVTN_RS05385 and SVTN_RS05380) or SVTN_RS03225

19. 4-aminobutyrate/glutamate antiport (rxn10136_c0)
   L-Glutamate [extracellular space] + GABA [cytosol] ⇌ L-Glutamate [cytosol] + GABA [extracellular space]
   Genes: SVTN_RS18035 and SVTN_RS10985

20. spermidine transport via ABC system (rxn05175_c0), EC 3.6.3.31
   H2O [cytosol] + ATP [cytosol] + Spermidine [extracellular space] → ADP [cytosol] + Phosphate [cytosol] + H+ [cytosol] + Spermidine [cytosol]
   Genes: SVTN_RS38090 and SVTN_RS36625 and SVTN_RS38085 and SVTN_RS27415 and SVTN_RS27410 and SVTN_RS36630 and SVTN_RS38095 and SVTN_RS36640 and SVTN_RS27405 and SVTN_RS38080 and SVTN_RS36635

21. D-methionine transport via ABC system (rxn05183_c0), EC 7.4.2.j
   H2O [cytosol] + ATP [cytosol] + D-Methionine [extracellular space] → ADP [cytosol] + Phosphate [cytosol] + H+ [cytosol] + D-Methionine [cytosol]
   Genes: SVTN_RS07190 and SVTN_RS34345 and SVTN_RS07185 and SVTN_RS34355

22. putrescine transport via ABC system (rxn05163_c0), EC 3.6.3.31
   H2O [cytosol] + ATP [cytosol] + Putrescine [extracellular space] → ADP [cytosol] + Phosphate [cytosol] + H+ [cytosol] + Putrescine [cytosol]
   Genes: SVTN_RS38090 and SVTN_RS36625 and SVTN_RS38085 and SVTN_RS27415 and SVTN_RS27410 and SVTN_RS36630 and SVTN_RS38095 and SVTN_RS36640 and SVTN_RS27405 and SVTN_RS38080 and SVTN_RS36635

23. L-arabinose transport via ABC system (rxn05173_c0)
   H2O [cytosol] + ATP [cytosol] + L-Arabinose [extracellular space] → ADP [cytosol] + Phosphate [cytosol] + H+ [cytosol] + L-Arabinose [cytosol]
   Genes: (SVTN_RS35360 and SVTN_RS36320 and SVTN_RS29120 and SVTN_RS36795) or (SVTN_RS36765 and SVTN_RS36790) or SVTN_RS36785

24. ATP phosphohydrolase (disaccharide-importing) (rxn05608_c0), EC 3.6.3.18
   H2O [cytosol] + ATP [cytosol] + Amylotriose [extracellular space] → ADP [cytosol] + Phosphate [cytosol] + H+ [cytosol] + Amylotriose [cytosol]
   Genes: SVTN_RS10860 and SVTN_RS25350 and SVTN_RS36845 and SVTN_RS10855 and SVTN_RS36840 and SVTN_RS10865 and SVTN_RS36850

25. Maltose-ABC transport (rxn05170_c0), EC 3.6.3.18, 3.6.3.19, 3.A.1.1.-
   H2O [cytosol] + ATP [cytosol] + Maltose [extracellular space] → ADP [cytosol] + Phosphate [cytosol] + H+ [cytosol] + Maltose [cytosol]
   Genes: SVTN_RS10860 and SVTN_RS25350 and SVTN_RS10855 and SVTN_RS36845 and SVTN_RS36840 and SVTN_RS10865 and SVTN_RS36850

26. Isethionate transport via ABC system (rxn05594_c0)
   H2O [cytosol] + ATP [cytosol] + Isethionate [extracellular space] → ADP [cytosol] + Phosphate [cytosol] + H+ [cytosol] + Isethionate [cytosol]
   Genes: SVTN_RS31315 and SVTN_RS05390 and SVTN_RS31320 and SVTN_RS31310 and SVTN_RS03220 and SVTN_RS05385 and SVTN_RS05380

27. butanesulfonate transport via ABC system (rxn05512_c0)
   H2O [cytosol] + ATP [cytosol] + butanesulfonate [extracellular space] → ADP [cytosol] + Phosphate [cytosol] + H+ [cytosol] + butanesulfonate [cytosol]
   Genes: SVTN_RS31315 and SVTN_RS05390 and SVTN_RS31320 and SVTN_RS31310 and SVTN_RS03220 and SVTN_RS05385 and SVTN_RS05380

28. Glycine betaine transport via ABC system (rxn05181_c0), EC 3.A.1.12.-
   H2O [cytosol] + ATP [cytosol] + BET [extracellular space] → ADP [cytosol] + Phosphate [cytosol] + H+ [cytosol] + BET [cytosol]
   Genes: SVTN_RS37005 or (SVTN_RS07540 and SVTN_RS16895) or SVTN_RS16880 or SVTN_RS37005 or SVTN_RS16885

29. nonpolar-amino-acid-transporting ATPase (rxn05165_c0), EC 3.6.3.22
   H2O [cytosol] + ATP [cytosol] + L-Proline [extracellular space] → ADP [cytosol] + Phosphate [cytosol] + H+ [cytosol] + L-Proline [cytosol]
   Genes: (SVTN_RS07540 and SVTN_RS16895) or SVTN_RS16880

30. monosaccharide-transporting ATPase (rxn05160_c0), EC 3.6.3.17
   H2O [cytosol] + ATP [cytosol] + D-Ribose [extracellular space] → ADP [cytosol] + Phosphate [cytosol] + H+ [cytosol] + D-Ribose [cytosol]
   Genes: SVTN_RS36775 and SVTN_RS36770 and SVTN_RS36330 and SVTN_RS36325

31. Crotono-betaine ABC transport (rxn05192_c0)
   H2O [cytosol] + ATP [cytosol] + crotonobetaine [extracellular space] → ADP [cytosol] + Phosphate [cytosol] + H+ [cytosol] + crotonobetaine [cytosol]
   Genes: SVTN_RS37005

32. sulfoacetate transport via ABC system (rxn05656_c0)
   H2O [cytosol] + ATP [cytosol] + Sulfoacetate [extracellular space] → ADP [cytosol] + Phosphate [cytosol] + H+ [cytosol] + Sulfoacetate [cytosol]
   Genes: SVTN_RS31315 and SVTN_RS05390 and SVTN_RS31320 and SVTN_RS31310 and SVTN_RS03220 and SVTN_RS05385 and SVTN_RS05380

33. maltohexaose transport via ABC system (rxn10174_c0)
   H2O [cytosol] + ATP [cytosol] + Maltohexaose [extracellular space] → ADP [cytosol] + Phosphate [cytosol] + H+ [cytosol] + Maltohexaose [cytosol]
   Genes: (SVTN_RS36845 and SVTN_RS10860) or (SVTN_RS10855 and SVTN_RS36850 and SVTN_RS25350) or (SVTN_RS36840 and SVTN_RS10865)

34. nonpolar-amino-acid-transporting ATPase (rxn05179_c0), EC 3.6.3.22
   H2O [cytosol] + ATP [cytosol] + L-Isoleucine [extracellular space] → ADP [cytosol] + Phosphate [cytosol] + H+ [cytosol] + L-Isoleucine [cytosol]
   Genes: (SVTN_RS33390 and SVTN_RS02215 and SVTN_RS08375 and SVTN_RS09655) or (SVTN_RS09635 and SVTN_RS02225) or SVTN_RS09645 or (SVTN_RS33395 and SVTN_RS09650) or (SVTN_RS09640 and SVTN_RS02230)

35. methanesulfonate transport via ABC system (rxn05621_c0)
   H2O [cytosol] + ATP [cytosol] + methanesulfonate [extracellular space] → ADP [cytosol] + Phosphate [cytosol] + H+ [cytosol] + methanesulfonate [cytosol]
   Genes: SVTN_RS31315 and SVTN_RS05390 and SVTN_RS31320 and SVTN_RS31310 and SVTN_RS03220 and SVTN_RS05385 and SVTN_RS05380

36. nonpolar-amino-acid-transporting ATPase (rxn05168_c0), EC 3.6.3.22
   H2O [cytosol] + ATP [cytosol] + L-Valine [extracellular space] → ADP [cytosol] + Phosphate [cytosol] + H+ [cytosol] + L-Valine [cytosol]
   Genes: (SVTN_RS02215 and SVTN_RS33390 and SVTN_RS08375 and SVTN_RS09655) or (SVTN_RS09635 and SVTN_RS02225) or SVTN_RS09645 or (SVTN_RS33395 and SVTN_RS09650) or (SVTN_RS09640 and SVTN_RS02230)

37. thiamine transport via ABC system (rxn05177_c0), EC 7.6.2.p
   H2O [cytosol] + ATP [cytosol] + Thiamin [extracellular space] → ADP [cytosol] + Phosphate [cytosol] + H+ [cytosol] + Thiamin [cytosol]
   Genes: SVTN_RS27290 and SVTN_RS01750 and SVTN_RS11260 and SVTN_RS27295 and SVTN_RS27300

38. manganese transport in via proton symport (rxn05618_c0), EC 2.A.55.-.-
   Mn2+ [extracellular space] + H+ [extracellular space] → Mn2+ [cytosol] + H+ [cytosol]

Genes: SVTN_RS06300, SVTN_RS36195, SVTN_RS36215, SVTN_RS20760, SVTN_RS33390, SVTN_RS08375, SVTN_RS09655, SVTN_RS02215, SVTN_RS09635, SVTN_RS02225, SVTN_RS09645, SVTN_RS33395, SVTN_RS09650, SVTN_RS09640, SVTN_RS02230, SVTN_RS38555, SVTN_RS00425, SVTN_RS07190, SVTN_RS34345, SVTN_RS07185, SVTN_RS34355, SVTN_RS31315, SVTN_RS05390, SVTN_RS31320, SVTN_RS31310, SVTN_RS03220, SVTN_RS05385, SVTN_RS05380, SVTN_RS03225, SVTN_RS18035, SVTN_RS10985, SVTN_RS38090, SVTN_RS36625, SVTN_RS38085, SVTN_RS27415, SVTN_RS27410, SVTN_RS36630, SVTN_RS38095, SVTN_RS36640, SVTN_RS27405, SVTN_RS38080, SVTN_RS36635, SVTN_RS14245, SVTN_RS14240, SVTN_RS35360, SVTN_RS36320, SVTN_RS29120, SVTN_RS36795, SVTN_RS36765, SVTN_RS36790, SVTN_RS36785, SVTN_RS10860, SVTN_RS25350, SVTN_RS36845, SVTN_RS10855, SVTN_RS36840, SVTN_RS10865, SVTN_RS36850, SVTN_RS37005, SVTN_RS07540, SVTN_RS16895, SVTN_RS16880, SVTN_RS16885, SVTN_RS36775, SVTN_RS36770, SVTN_RS36330, SVTN_RS36325, SVTN_RS27290, SVTN_RS01750, SVTN_RS11260, SVTN_RS27295, SVTN_RS27300